One subsystem of NP_bin_50_pep (JianfengLiu1/Biohydrogen_GEMs_iMeta), a genome-scale metabolic model of an organism or community that the file does not name: 3 reactions and 6 genes.
The model file names no subsystems; reactions are grouped by the subsystem or pathway that their identifiers have in BiGG, VMH, KEGG or MetaCyc, so a group may be only a fragment of its pathway.

1. Acetate kinase, EC 2.7.2.1, 2.7.2.15
   Acetate + ATP <=> Acetyl phosphate + ADP  (cytosol)
   Genes: NP_bin_50_GM001008
   Rhea 11352, 11353; KEGG R00315; MetaNetX MNXR95269

2. Phosphotransacetylase, EC 2.3.1.8
   Acetyl-CoA + Phosphate <=> Acetyl phosphate + CoA  (cytosol)
   Rhea 19521, 19522; KEGG R00230; MetaNetX MNXR103319

3. Sodium transport out via ABC system, EC 3.6.3.15, 3.6.3.7
   ATP [cytosol] + H2O [cytosol] + Sodium [cytosol] => ADP [cytosol] + H+ [cytosol] + Sodium [extracellular space] + Phosphate [cytosol]
   Genes: NP_bin_50_GM001231 or (NP_bin_50_GM000946 and NP_bin_50_GM000950 and NP_bin_50_GM000951 and NP_bin_50_GM000952)
   Rhea 14633, 14634; MetaNetX MNXR101802

Genes: NP_bin_50_GM001008, NP_bin_50_GM001231, NP_bin_50_GM000946, NP_bin_50_GM000950, NP_bin_50_GM000951, NP_bin_50_GM000952

Subsystem: Pyruvate metabolism